2702.519 (emmamglass/bacterialvaginosis_interactions): Taurine and hypotaurine metabolism
Organism: Gardnerella vaginalis
3 reactions and 2 genes.
The model file names no subsystems; reactions are grouped by the subsystem or pathway that their identifiers have in BiGG, VMH, KEGG or MetaCyc, so a group may be only a fragment of its pathway.
Gene identifiers with a prefix, such as gvh:HMPREF9231_0976, appear to be sequence matches in KEGG and can belong to other species.

1. Acetate Kinase (Ec:2.7.2.1) (rxn34299_c), EC 2.7.2.15
   ATP + Acetate <-> ADP + Acetylphosphate  (cytosol)
   Genes: gvh:HMPREF9231_0976

2. Acetyl-Coa:Phosphate Acetyltransferase (rxn34298_c), EC 2.3.1.8
   Phosphate + Acetyl-CoA <-> CoA + Acetylphosphate  (cytosol)
   Genes: gvh:HMPREF9231_0975

3. Cysteamine:oxygen oxidoreductase (rxn01785_c), EC 1.13.11.19
   Cysteamine + O2 <-> Hypotaurine + H+  (cytosol)

Genes: gvh:HMPREF9231_0976, gvh:HMPREF9231_0975